One subsystem of AGORA 1.03 Brevibacillus brevis NBRC 100599, a genome-scale metabolic model of Brevibacillus brevis NBRC 100599: 15 reactions and 25 genes.

1. Formate Dehydrogenase, EC 1.2.1.2
   Formate + NAD+ => CO2 + NADH  (cytosol)
   Genes: g.1051.peg.774 or g.1051.peg.1733 or g.1051.peg.374

2. Glycoaldehyde:CO2 ligase
   CO2 + glycolaldehyde => H+ + 3-hydroxypyruvate  (cytosol)
   Genes: g.1051.peg.3412

3. glu-L[c]:ferredoxin oxidoreductase (transaminating)
   Oxidized ferredoxin + 2 L-glutamate(1-) <=> 2-Oxoglutarate + Reduced ferredoxin + L-glutamine  (cytosol)
   Genes: 358681.3.peg.1222 or 358681.3.peg.2972 or 358681.3.peg.3065

4. Glyoxylate synthase, reversible
   CoA + H+ + (S)-malate(2-) <=> Acetyl-CoA + glyoxylate + H2O  (cytosol)
   Genes: g.1051.peg.1817

5. Glyoxylate Oxidase
   glyoxylate + H2O + NAD+ => 2 H+ + NADH + oxalate(2-)  (cytosol)
   Genes: g.1051.peg.3927 or g.1051.peg.5056 or g.1051.peg.2317 or g.1051.peg.3538 or g.1051.peg.2096 or g.1051.peg.1909 or g.1051.peg.5671 or g.1051.peg.5066 or g.1051.peg.4097 or g.1051.peg.4944

6. Glycolate dehydrogenase (NAD), EC 1.1.1.26, 1.1.1.29, 1.1.1.79
   glyoxylate + H+ + NADH => glycolate + NAD+  (cytosol)
   Genes: (g.1051.peg.4244 and g.1051.peg.4244) or g.1051.peg.4244

7. Glycolate oxidase, EC 1.1.3.15
   glycolate + O2 => glyoxylate + Hydrogen peroxide  (cytosol)
   Genes: unknown gene and g.1051.peg.540

8. Glycolate Dehydrogenase (NADP), EC 1.1.1.79
   glyoxylate + H+ + NADPH => glycolate + NADP+  (cytosol)
   Genes: g.1051.peg.4244 and g.1051.peg.4244

9. Glycolate oxidase
   glycolate + Ubiquinone-8 => glyoxylate + Ubiquinol-8  (cytosol)
   Genes: g.1051.peg.540 and unknown gene and g.1051.peg.487

10. Glycolate oxidase
   glycolate + Menaquinone 8 => glyoxylate + Menaquinol 8  (cytosol)
   Genes: g.1051.peg.487 and unknown gene and g.1051.peg.540

11. Glycolate oxidase
   2-Demethylmenaquinone 8 + glycolate => 2-Demethylmenaquinol 8 + glyoxylate  (cytosol)
   Genes: g.1051.peg.540 and unknown gene and g.1051.peg.487

12. Phosphoglycolate Phosphatase, EC 3.1.3.18
   2-phosphonatoglycolate(3-) + H2O => glycolate + phosphate  (cytosol)
   Genes: g.1051.peg.4813

13. (R,R)-tartrate carboxy-lyase (D-glycerate-forming)
   H+ + L-tartrate <=> CO2 + D-glycerate  (cytosol)
   Genes: g.1051.peg.2968 or g.1051.peg.2669

14. tartronate semialdehyde reductase, EC 1.1.1, 1.1.1.60
   2-Hydroxy-3-oxopropanoate + H+ + NADH <=> D-glycerate + NAD+  (cytosol)
   Genes: g.1051.peg.3954 or g.1051.peg.3954

15. tartronate semialdehyde reductase, NADP
   2-Hydroxy-3-oxopropanoate + H+ + NADPH => D-glycerate + NADP+  (cytosol)
   Genes: g.1051.peg.3954 or g.1051.peg.3954

Subsystem: Glyoxylate and dicarboxylate metabolism